One subsystem of HeartModel (csbl/Jenior_RIPTiDe_2020), a genome-scale metabolic model of Homo sapiens: 40 reactions and 50 genes.

1. RCR10024, EC 2.7.1.1
   ATP + mannose → ADP + mannose-6-phosphate  (cytosol)
   Genes: HK2 or HK3 or HK1 or HKDC1

2. RCR10147, EC 5.4.2.8
   mannose-6-phosphate → mannose-1-phosphate  (cytosol)
   Genes: PMM1 or PMM2 or POLR3H

3. RCR10455, EC 2.7.7.22, 2.7.7.13
   GDP + mannose-1-phosphate → GDP-mannose + Pi  (cytosol)
   Genes: GMPPA or GMPPB or RNF123 or AMIGO3

4. RCR10457, EC 4.2.1.47
   GDP-mannose → GDP-4-dehydro-6-deoxy-D-mannose + H2O  (cytosol)
   Genes: GMDS

5. RCR10148, EC 1.1.1.271
   GDP-4-dehydro-6-deoxy-D-mannose + H+ + NADH → GDP-L-fucose + NAD+  (cytosol)
   Genes: GFUS
   Evidence: PMID 10410995, 2428310, 9603974

6. RCR14206, EC 2.7.7.30
   GDP-L-fucose + PPi ⇌ GTP + L-fucose-1-phosphate  (cytosol)
   Genes: TNNI3K or FPGT or FPGT-TNNI3K

7. RCR14207, EC 2.7.1.52
   6-deoxy-L-galactose + ATP ⇌ ADP + L-fucose-1-phosphate  (cytosol)
   Genes: FCSK

8. RCR11054, EC 1.1.1.271
   GDP-4-dehydro-6-deoxy-D-mannose + H+ + NADPH → GDP-L-fucose + NADP+  (cytosol)
   Genes: GFUS

9. RCR10456, EC 2.7.7.13
   GTP + mannose-1-phosphate → GDP-mannose + PPi  (cytosol)
   Genes: GMPPA or GMPPB or AMIGO3

10. RCR14205, EC 5.3.1.8
   fructose-6-phosphate ⇌ mannose-6-phosphate  (cytosol)
   Genes: MPI

11. RCR10453, EC 2.7.1.6
   ATP + galactose → ADP + alpha-D-galactose-1-phosphate  (cytosol)
   Genes: GALK1 or GALK2

12. RCR11050, EC 2.7.7.12
   alpha-D-galactose-1-phosphate + UTP → PPi + UDP-galactose  (cytosol)
   Genes: GALT

13. RCR14194, EC 5.1.3.2
   UDP-galactose ⇌ UDP-glucose  (cytosol)
   Genes: GALE
   Evidence: PMID 11117433

14. RCR14195, EC 2.7.7.12
   glucose-1-phosphate + UDP-galactose ⇌ alpha-D-galactose-1-phosphate + UDP-glucose  (cytosol)
   Genes: GALT
   Evidence: PMID 12923184

15. RCR14196, EC 2.7.7.12
   galactose-1-phosphate + UDP-glucose → glucose-1-phosphate + UDP-galactose  (cytosol)
   Genes: GALT

16. RCR14193, EC 2.7.7.9
   glucose-1-phosphate + UTP → PPi + UDP-glucose  (cytosol)
   Genes: UGP2

17. RCR10454, EC 2.7.1.6
   ATP + galactose → ADP + galactose-1-phosphate  (cytosol)
   Genes: GALK1 or GALK2 or FAM227B

18. RCR11527, EC 4.1.1.35
   UDP-glucuronate → CO2 + UDP-xylose  (endoplasmic reticulum)
   Genes: UXS1

19. RCR11530, EC 5.1.3.14
   H2O + UDP-N-acetylglucosamine → N-acetyl-D-mannosamine + UDP  (endoplasmic reticulum)
   Genes: GNE

20. RCR11534, EC 2.7.7.43
   CMP-Neu5Ac + PPi ⇌ CTP + Neu5Ac  (nucleus)
   Genes: CMAS
   Evidence: PMID 9689047

21. RCR11536
   ATP + N-acetylgalactosamine → ADP + N-acetylgalactosamine-1-phosphate  (cytosol)

22. RCR11537
   N-acetylgalactosamine-1-phosphate + UTP → PPi + UDP-N-acetyl-D-galactosamine  (cytosol)

23. RCR10021, EC 5.1.3.7
   UDP-N-acetyl-D-galactosamine ⇌ UDP-N-acetylglucosamine  (cytosol)
   Genes: GALE

24. RCR11531, EC 5.1.3.14
   H2O + UDP-N-acetylglucosamine → N-acetyl-D-mannosamine + UDP  (cytosol)
   Genes: GNE

25. RCR11532, EC 5.1.3.8
   N-acetyl-D-mannosamine ⇌ N-acetylglucosamine  (cytosol)
   Genes: RENBP
   Evidence: PMID 12499362

26. RCR14427, EC 2.7.1.59
   ATP + N-acetylglucosamine → ADP + N-acetylglucosamine-6-phosphate  (cytosol)
   Genes: NAGK

27. RCR14434, EC 3.5.1.25
   H2O + N-acetylglucosamine-6-phosphate → acetate + glucosamine-6-phosphate  (cytosol)
   Genes: AMDHD2 or CEMP1

28. RCR14425, EC 3.5.99.6
   glucosamine-6-phosphate + H2O → fructose-6-phosphate + NH3  (cytosol)
   Genes: GNPDA2 or GNPDA1

29. RCR14199, EC 2.7.1.105
   ATP + fructose-6-phosphate → ADP + fructose-2,6-bisphosphate  (cytosol)
   Genes: PFKFB1 or PFKFB2 or PFKFB3 or PFKFB4

30. RCR14426, EC 2.6.1.16
   fructose-6-phosphate + glutamine → glucosamine-6-phosphate + glutamate  (cytosol)
   Genes: GFPT1 or GFPT2

31. RCR14433, EC 2.3.1.4
   acetyl-CoA + glucosamine-6-phosphate → CoA + N-acetylglucosamine-6-phosphate  (cytosol)
   Genes: GNPNAT1

32. RCR14435, EC 5.4.2.3
   N-acetylglucosamine-6-phosphate → N-acetylglucosamine-1-phosphate  (cytosol)
   Genes: PGM3
   Evidence: PMID 11004509

33. RCR11528, EC 2.7.7.23
   N-acetylglucosamine-1-phosphate + UTP → PPi + UDP-N-acetylglucosamine  (cytosol)
   Genes: UAP1 or UAP1L1

34. RCR11540
   N-acetyl-D-mannosamine + pyruvate ⇌ Neu5Ac  (cytosol)
   Genes: NPL

35. RCR11542, EC 2.7.7.43
   CTP + Neu5Ac → CMP-Neu5Ac + PPi  (cytosol)
   Genes: CMAS
   Evidence: PMID 9689047

36. RCR14200, EC 1.1.1.14
   D-glucitol + NAD+ ⇌ fructose + H+ + NADH  (cytosol)
   Genes: SORD

37. RCR14203, EC 2.7.1.1
   ATP + fructose → ADP + fructose-6-phosphate  (cytosol)
   Genes: HK2 or HK3 or HK1 or HKDC1

38. RCR14201, EC 1.1.1.21
   D-glucitol + NADP+ ⇌ glucose + H+ + NADPH  (cytosol)
   Genes: AKR1B1 or AKR1B10

39. RCR11046, EC 2.7.1.11
   CDP + tagatose-1,6-bisphosphate ⇌ CTP + D-tagatose-6-phosphate  (cytosol)
   Genes: PFKP or PFKL or PFKM

40. RCR14197, EC 2.7.1.11
   D-tagatose-6-phosphate + ITP ⇌ IDP + tagatose-1,6-bisphosphate  (cytosol)
   Genes: PFKP or PFKL or PFKM

Genes: GALE, HK2, HK3, HK1, HKDC1, PMM1, PMM2, POLR3H, GFUS, GALK1, GALK2, FAM227B, GMPPA, GMPPB, RNF123, AMIGO3, GMDS, PFKP, PFKL, PFKM, GALT, UXS1, UAP1, UAP1L1, GNE, RENBP, CMAS, NPL, UGP2, PFKFB1, PFKFB2, PFKFB3, PFKFB4, SORD, AKR1B1, AKR1B10, MPI, TNNI3K, FPGT, FPGT-TNNI3K, FCSK, GNPDA2, GNPDA1, GFPT1, GFPT2, NAGK, GNPNAT1, AMDHD2, CEMP1, PGM3

Subsystem: Carbohydrate metabolism